Psychrobacter_sp__S38_bc33__testmultiplegenomes_RAST_fbamodel_SEED_model (TheMEMOLab/SalmonMicrobialGenomeAtlas_SMGA): Citrate cycle (TCA cycle)
Organism: Psychrobacter sp.
11 reactions and 11 genes.
The model file names no subsystems; reactions are grouped by the subsystem or pathway that their identifiers have in BiGG, VMH, KEGG or MetaCyc, so a group may be only a fragment of its pathway.

1. (S)-malate:NAD+ oxidoreductase, EC 1.1.1.299, 1.1.1.37
   NAD + L-Malate <-> NADH + Oxaloacetate + H+  (cytosol_0)
   Genes: Psychrobacter_sp._S38_bc33__testmultiplegenomes.RAST.CDS.640

2. acetyl CoA oxaloacetate C acetyltransferase thioester hydrolysing, EC 2.3.3.1, 2.3.3.16, 2.3.3.3
   H2O + Acetyl-CoA + Oxaloacetate -> CoA + H+ + Citrate  (cytosol_0)
   Genes: Psychrobacter_sp._S38_bc33__testmultiplegenomes.RAST.CDS.1216

3. citrate hydro lyase cis aconitate forming, EC 4.2.1.3, 4.2.1.4
   Citrate <-> H2O + cis-Aconitate  (cytosol_0)
   Genes: Psychrobacter_sp._S38_bc33__testmultiplegenomes.RAST.CDS.999 or Psychrobacter_sp._S38_bc33__testmultiplegenomes.RAST.CDS.180

4. isocitrate hydro lyase cis aconitate forming, EC 4.2.1.3
   Isocitrate <-> H2O + cis-Aconitate  (cytosol_0)
   Genes: Psychrobacter_sp._S38_bc33__testmultiplegenomes.RAST.CDS.999 or Psychrobacter_sp._S38_bc33__testmultiplegenomes.RAST.CDS.180

5. Succinate:CoA ligase (ADP-forming), EC 6.2.1.5
   ATP + CoA + Succinate <-> ADP + Phosphate + Succinyl-CoA  (cytosol_0)
   Genes: Psychrobacter_sp._S38_bc33__testmultiplegenomes.RAST.CDS.1225 and Psychrobacter_sp._S38_bc33__testmultiplegenomes.RAST.CDS.1224

6. succinyl-CoA:enzyme N6-(dihydrolipoyl)lysine S-succinyltransferase, EC 2.3.1.61
   Succinyl-CoA + Dihydrolipoamide <-> CoA + S-Succinyldihydrolipoamide  (cytosol_0)
   Genes: Psychrobacter_sp._S38_bc33__testmultiplegenomes.RAST.CDS.1222

7. 3-Carboxy-1-hydroxypropyl-ThPP:lipoamde, EC 1.2.4.2
   Lipoamide + 3-Carboxy-1-hydroxypropyl-ThPP <-> TPP + S-Succinyldihydrolipoamide  (cytosol_0)
   Genes: Psychrobacter_sp._S38_bc33__testmultiplegenomes.RAST.CDS.1221

8. 2-Oxoglutarate:Thiamin diphosphate 2-oxidoreductase(decarboxylating, EC 1.2.4.2
   2-Oxoglutarate + TPP + H+ -> CO2 + 3-Carboxy-1-hydroxypropyl-ThPP  (cytosol_0)
   Genes: Psychrobacter_sp._S38_bc33__testmultiplegenomes.RAST.CDS.1221

9. S malate hydro lyase fumarate forming, EC 4.2.1.2
   L-Malate <-> H2O + Fumarate  (cytosol_0)
   Genes: Psychrobacter_sp._S38_bc33__testmultiplegenomes.RAST.CDS.484

10. Isocitrate:NADP+ oxidoreductase (decarboxylating), EC 1.1.1.42
   NADP + Isocitrate <-> NADPH + H+ + Oxalosuccinate  (cytosol_0)
   Genes: Psychrobacter_sp._S38_bc33__testmultiplegenomes.RAST.CDS.1455 or Psychrobacter_sp._S38_bc33__testmultiplegenomes.RAST.CDS.1454

11. oxalosuccinate carboxy lyase 2 oxoglutarate forming, EC 1.1.1.42, 4.1.1.-
   H+ + Oxalosuccinate -> CO2 + 2-Oxoglutarate  (cytosol_0)
   Genes: Psychrobacter_sp._S38_bc33__testmultiplegenomes.RAST.CDS.1455 or Psychrobacter_sp._S38_bc33__testmultiplegenomes.RAST.CDS.1454